# Metabolic pathways - Phenylobacterium montanum (part 4 of 9)
KEGG pathway caul01100
Organism: Phenylobacterium montanum (Prokaryotes > Bacteria > Alphaproteobacteria > Phenylobacterium)
Genes are placed on KEGG's reference pathway by orthology. The organism may not use every step.

## Pentose phosphate pathway (Pentose phosphate cycle) (module M00004, partly present)
Step 6: D-Ribose 5-phosphate + D-Xylulose 5-phosphate <=> Sedoheptulose 7-phosphate + D-Glyceraldehyde 3-phosphate. Reaction R01641 (tkt), as in step 3 of module M00007.
Step 7: Sedoheptulose 7-phosphate + D-Glyceraldehyde 3-phosphate <=> D-Erythrose 4-phosphate + D-Fructose 6-phosphate. Reaction R08575 (KCG34_21810), as in step 2 of module M00007.
Step 8: D-Erythrose 4-phosphate + D-Xylulose 5-phosphate <=> D-Fructose 6-phosphate + D-Glyceraldehyde 3-phosphate. Reaction R01067 (tkt), as in step 1 of module M00007.
Step 9: D-Fructose 6-phosphate <=> alpha-D-Glucose 6-phosphate. Reaction R13199 (KCG34_21810), as in step 2 of module M00001.
Step 10: alpha-D-Glucose 6-phosphate <=> beta-D-Glucose 6-phosphate (R02739, EC 5.3.1.9). Catalysed by transaldolase / glucose-6-phosphate isomerase: KCG34_21810.

## Heme biosynthesis, plants and bacteria, glutamate => heme (module M00121, partly present)
Step 1: L-Glutamate <=> L-Glutamyl-tRNA(Glu). tRNA(Glu) + L-Glutamate + ATP <=> L-Glutamyl-tRNA(Glu) + Diphosphate + AMP (R05578, EC 6.1.1.17). Catalysed by glutamyl-tRNA synthetase: KCG34_01160.
Step 2: L-Glutamyl-tRNA(Glu) <=> (S)-4-Amino-5-oxopentanoate. Reaction R04109. No gene is listed for this step.
Step 3: (S)-4-Amino-5-oxopentanoate <=> 5-Aminolevulinate. 5-Aminolevulinate <=> (S)-4-Amino-5-oxopentanoate (R02272, EC 5.4.3.8). Catalysed by glutamate-1-semialdehyde 2,1-aminomutase: KCG34_10465, KCG34_13795, KCG34_16560.
Step 4: 5-Aminolevulinate <=> Porphobilinogen. 2 5-Aminolevulinate <=> Porphobilinogen + 2 H2O (R00036, EC 4.2.1.24). Catalysed by porphobilinogen synthase: hemB (KCG34_03760).
Step 5: Porphobilinogen <=> Hydroxymethylbilane. 4 Porphobilinogen + H2O <=> Hydroxymethylbilane + 4 Ammonia (R00084, EC 2.5.1.61). Catalysed by hydroxymethylbilane synthase: hemC (KCG34_18235).
Step 6: Hydroxymethylbilane <=> Uroporphyrinogen III. Hydroxymethylbilane <=> Uroporphyrinogen III + H2O (R03165, EC 4.2.1.75). Catalysed by uroporphyrinogen-III synthase: KCG34_18230.
Step 7: Uroporphyrinogen III <=> Coproporphyrinogen III. Uroporphyrinogen III <=> Coproporphyrinogen III + 4 CO2 (R03197, EC 4.1.1.37). Catalysed by uroporphyrinogen decarboxylase: KCG34_16405.
Step 8: Coproporphyrinogen III <=> Protoporphyrinogen IX. Coproporphyrinogen III + Oxygen <=> Protoporphyrinogen IX + 2 CO2 + 2 H2O (R03220, EC 1.3.3.3). Catalysed by coproporphyrinogen III oxidase: hemF (KCG34_19660). Alternatively: Coproporphyrinogen III + 2 S-Adenosyl-L-methionine <=> Protoporphyrinogen IX + 2 CO2 + 2 L-Methionine + 2 5'-Deoxyadenosine (R06895, EC 1.3.98.3). Catalysed by oxygen-independent coproporphyrinogen III oxidase: hemN (KCG34_21195).
Step 9: Protoporphyrinogen IX <=> Protoporphyrin. Protoporphyrinogen IX + 3 Acceptor <=> Protoporphyrin + 3 Reduced acceptor (R12605, EC 1.3.99.-). Catalysed by protoporphyrinogen IX oxidase: KCG34_16395.
Step 10: Protoporphyrin <=> Heme. Protoporphyrin + Fe2+ <=> Heme + 2 H+ (R00310, EC 4.98.1.1). Catalysed by protoporphyrin/coproporphyrin ferrochelatase: hemH (KCG34_16400).

## Histidine biosynthesis, PRPP => histidine (module M00026, partly present)
Step 1: 5-Phospho-alpha-D-ribose 1-diphosphate <=> 1-(5-Phospho-D-ribosyl)-ATP. 1-(5-Phospho-D-ribosyl)-ATP + Diphosphate <=> ATP + 5-Phospho-alpha-D-ribose 1-diphosphate (R01071, EC 2.4.2.17). Catalysed by ATP phosphoribosyltransferase: KCG34_18585; ATP phosphoribosyltransferase regulatory subunit: KCG34_18590.
Step 2: 1-(5-Phospho-D-ribosyl)-ATP <=> Phosphoribosyl-AMP. 1-(5-Phospho-D-ribosyl)-ATP + H2O <=> Phosphoribosyl-AMP + Diphosphate (R04035, EC 3.6.1.31). Catalysed by phosphoribosyl-ATP pyrophosphohydrolase: KCG34_15690.
Step 3: Phosphoribosyl-AMP <=> 5-(5-Phospho-D-ribosylaminoformimino)-1-(5-phosphoribosyl)-imidazole-4-carboxamide. Phosphoribosyl-AMP + H2O <=> 5-(5-Phospho-D-ribosylaminoformimino)-1-(5-phosphoribosyl)-imidazole-4-carboxamide (R04037, EC 3.5.4.19). Catalysed by phosphoribosyl-AMP cyclohydrolase: hisI (KCG34_14755).
Step 4: 5-(5-Phospho-D-ribosylaminoformimino)-1-(5-phosphoribosyl)-imidazole-4-carboxamide <=> N-(5'-Phospho-D-1'-ribulosylformimino)-5-amino-1-(5''-phospho-D-ribosyl)-4-imidazolecarboxamide (R04640, EC 5.3.1.16). Catalysed by phosphoribosylformimino-5-aminoimidazole carboxamide ribotide isomerase: hisA (KCG34_15700).
Step 5: N-(5'-Phospho-D-1'-ribulosylformimino)-5-amino-1-(5''-phospho-D-ribosyl)-4-imidazolecarboxamide <=> D-erythro-1-(Imidazol-4-yl)glycerol 3-phosphate. N-(5'-Phospho-D-1'-ribulosylformimino)-5-amino-1-(5''-phospho-D-ribosyl)-4-imidazolecarboxamide + L-Glutamine <=> D-erythro-1-(Imidazol-4-yl)glycerol 3-phosphate + 1-(5'-Phosphoribosyl)-5-amino-4-imidazolecarboxamide + L-Glutamate (R04558, EC 4.3.2.10). Catalysed by imidazole glycerol-phosphate synthase subunit HisF: hisF (KCG34_15695); imidazole glycerol-phosphate synthase subunit HisH: hisH (KCG34_15705).
Step 6: D-erythro-1-(Imidazol-4-yl)glycerol 3-phosphate <=> 3-(Imidazol-4-yl)-2-oxopropyl phosphate. D-erythro-1-(Imidazol-4-yl)glycerol 3-phosphate <=> 3-(Imidazol-4-yl)-2-oxopropyl phosphate + H2O (R03457, EC 4.2.1.19). Catalysed by imidazoleglycerol-phosphate dehydratase: hisB (KCG34_15710).
Step 7: 3-(Imidazol-4-yl)-2-oxopropyl phosphate <=> L-Histidinol phosphate. L-Histidinol phosphate + 2-Oxoglutarate <=> 3-(Imidazol-4-yl)-2-oxopropyl phosphate + L-Glutamate (R03243, EC 2.6.1.9). Catalysed by histidinol-phosphate aminotransferase: KCG34_17815.
Step 8: L-Histidinol phosphate <=> L-Histidinol. Reaction R03013. No gene is listed for this step.
Step 9: L-Histidinol <=> L-Histidinal. L-Histidinol + NAD+ <=> L-Histidinal + NADH + H+ (R03012, EC 1.1.1.23). Catalysed by histidinol dehydrogenase: hisD (KCG34_04650).
Step 10: L-Histidinal <=> L-Histidine. L-Histidinal + H2O + NAD+ <=> L-Histidine + NADH + H+ (R01163, EC 1.1.1.23). Catalysed by histidinol dehydrogenase: hisD.

## KDO2-lipid A biosynthesis, Raetz pathway, LpxL-LpxM type (module M00060, partly present)
Step 1: UDP-N-acetyl-alpha-D-glucosamine <=> UDP-3-O-(3-hydroxytetradecanoyl)-N-acetylglucosamine. (3R)-3-Hydroxytetradecanoyl-[acyl-carrier protein] + UDP-N-acetyl-alpha-D-glucosamine <=> Acyl-carrier protein + UDP-3-O-(3-hydroxytetradecanoyl)-N-acetylglucosamine (R04567, EC 2.3.1.129). Catalysed by UDP-N-acetylglucosamine acyltransferase: lpxA (KCG34_01105).
Step 2: UDP-3-O-(3-hydroxytetradecanoyl)-N-acetylglucosamine <=> UDP-3-O-(3-hydroxytetradecanoyl)-D-glucosamine. UDP-3-O-(3-hydroxytetradecanoyl)-N-acetylglucosamine + H2O <=> UDP-3-O-(3-hydroxytetradecanoyl)-D-glucosamine + Acetate (R04587, EC 3.5.1.108). Catalysed by UDP-3-O-[3-hydroxymyristoyl] N-acetylglucosamine deacetylase: KCG34_04985.
Step 3: UDP-3-O-(3-hydroxytetradecanoyl)-D-glucosamine <=> UDP-2,3-bis(3-hydroxytetradecanoyl)glucosamine. UDP-3-O-(3-hydroxytetradecanoyl)-D-glucosamine + (3R)-3-Hydroxytetradecanoyl-[acyl-carrier protein] <=> UDP-2,3-bis(3-hydroxytetradecanoyl)glucosamine + Acyl-carrier protein (R04550, EC 2.3.1.191). Catalysed by UDP-3-O-[3-hydroxymyristoyl] glucosamine N-acyltransferase: lpxD (KCG34_01095).
Step 4: UDP-2,3-bis(3-hydroxytetradecanoyl)glucosamine <=> Lipid X. UDP-2,3-bis(3-hydroxytetradecanoyl)glucosamine + H2O <=> UMP + Lipid X (R04549, EC 3.6.1.54). Catalysed by UDP-2,3-diacylglucosamine hydrolase: lpxI (KCG34_01110).
Step 5: UDP-2,3-bis(3-hydroxytetradecanoyl)glucosamine + Lipid X <=> Lipid A disaccharide. UDP-2,3-bis(3-hydroxytetradecanoyl)glucosamine + Lipid X <=> UDP + Lipid A disaccharide (R04606, EC 2.4.1.182). Catalysed by lipid-A-disaccharide synthase: lpxB (KCG34_01115).
Step 6: Lipid A disaccharide <=> 2,3,2'3'-Tetrakis(3-hydroxytetradecanoyl)-D-glucosaminyl-1,6-beta-D-glucosamine 1,4'-bisphosphate. ATP + Lipid A disaccharide <=> ADP + 2,3,2'3'-Tetrakis(3-hydroxytetradecanoyl)-D-glucosaminyl-1,6-beta-D-glucosamine 1,4'-bisphosphate (R04657, EC 2.7.1.130). Catalysed by tetraacyldisaccharide 4'-kinase: lpxK (KCG34_19370).
Step 7: 2,3,2'3'-Tetrakis(3-hydroxytetradecanoyl)-D-glucosaminyl-1,6-beta-D-glucosamine 1,4'-bisphosphate <=> 3-Deoxy-D-manno-octulosonyl-lipid IV(A). 2,3,2'3'-Tetrakis(3-hydroxytetradecanoyl)-D-glucosaminyl-1,6-beta-D-glucosamine 1,4'-bisphosphate + CMP-3-deoxy-D-manno-octulosonate <=> 3-Deoxy-D-manno-octulosonyl-lipid IV(A) + CMP (R04658, EC 2.4.99.12). Catalysed by 3-deoxy-D-manno-octulosonic-acid transferase: KCG34_19375.
Step 8: 3-Deoxy-D-manno-octulosonyl-lipid IV(A) <=> KDO2-lipid IVA. 3-Deoxy-D-manno-octulosonyl-lipid IV(A) + CMP-3-deoxy-D-manno-octulosonate <=> KDO2-lipid IVA + CMP (R05074, EC 2.4.99.13). Catalysed by 3-deoxy-D-manno-octulosonic-acid transferase: KCG34_19375.
Step 9: KDO2-lipid IVA <=> Lauroyl-KDO2-lipid IV(A). Dodecanoyl-[acyl-carrier protein] + KDO2-lipid IVA <=> Lauroyl-KDO2-lipid IV(A) + Acyl-carrier protein (R05146, EC 2.3.1.241). Catalysed by Kdo2-lipid IVA lauroyltransferase/acyltransferase: KCG34_14955.
Step 10: Lauroyl-KDO2-lipid IV(A) <=> KDO2-lipid A. Reaction R05075. No gene is listed for this step.

## Methionine biosynthesis, aspartate => homoserine => methionine (module M00017, partly present)
Step 1: L-Aspartate <=> 4-Phospho-L-aspartate. Reaction R00480 (KCG34_20560), as in step 1 of module M00016.
Step 2: 4-Phospho-L-aspartate <=> L-Aspartate 4-semialdehyde. Reaction R02291 (KCG34_15890), as in step 2 of module M00016.
Step 3: L-Aspartate 4-semialdehyde <=> L-Homoserine. Reaction R01773 (KCG34_03460), as in step 3 of module M00018. Alternatively: Reaction R01775 (KCG34_03460), as in step 3 of module M00018.
Step 4: L-Homoserine <=> O-Succinyl-L-homoserine. Succinyl-CoA + L-Homoserine <=> CoA + O-Succinyl-L-homoserine (R01777, EC 2.3.1.46). Catalysed by homoserine O-acetyltransferase/O-succinyltransferase: KCG34_13245, KCG34_15545; homoserine O-succinyltransferase/O-acetyltransferase: KCG34_22955, KCG34_24830.
Step 5: O-Succinyl-L-homoserine <=> L-Cystathionine. Reaction R03260. No gene is listed for this step.
Step 6: From the product of step 3: L-Homoserine <=> O-Phospho-L-homoserine. Reaction R01771 (thrB), as in step 4 of module M00018.
Step 7: O-Phospho-L-homoserine <=> L-Cystathionine. Reaction R13363. No gene is listed for this step.
Step 8: L-Cystathionine <=> L-Homocysteine. L-Cystathionine + H2O <=> L-Homocysteine + Ammonia + Pyruvate (R01286, EC 4.4.1.13). Catalysed by cysteine-S-conjugate beta-lyase: metC (KCG34_03400), KCG34_20575.
Step 9: L-Homocysteine <=> L-Methionine. 5-Methyltetrahydrofolate + L-Homocysteine <=> Tetrahydrofolate + L-Methionine (R00946, EC 2.1.1.13). Catalysed by 5-methyltetrahydrofolate--homocysteine methyltransferase: KCG34_13675, metH (KCG34_13680).

## C5 isoprenoid biosynthesis, non-mevalonate pathway (module M00096, partly present)
Step 1: D-Glyceraldehyde 3-phosphate + Pyruvate <=> 1-Deoxy-D-xylulose 5-phosphate. Pyruvate + D-Glyceraldehyde 3-phosphate <=> 1-Deoxy-D-xylulose 5-phosphate + CO2 (R05636, EC 2.2.1.7). Catalysed by 1-deoxy-D-xylulose-5-phosphate synthase: KCG34_22710.
Step 2: 1-Deoxy-D-xylulose 5-phosphate <=> 2-C-Methyl-D-erythritol 4-phosphate. 2-C-Methyl-D-erythritol 4-phosphate + NADP+ <=> 1-Deoxy-D-xylulose 5-phosphate + NADPH + H+ (R05688, EC 1.1.1.267). Catalysed by 1-deoxy-D-xylulose-5-phosphate reductoisomerase: dxr (KCG34_01075).
Step 3: 2-C-Methyl-D-erythritol 4-phosphate <=> 4-(Cytidine 5'-diphospho)-2-C-methyl-D-erythritol. 2-C-Methyl-D-erythritol 4-phosphate + CTP <=> 4-(Cytidine 5'-diphospho)-2-C-methyl-D-erythritol + Diphosphate (R05633, EC 2.7.7.60). Catalysed by 2-C-methyl-D-erythritol 4-phosphate cytidylyltransferase / 2-C-methyl-D-erythritol 2,4-cyclodiphosphate synthase: KCG34_03015.
Step 4: 4-(Cytidine 5'-diphospho)-2-C-methyl-D-erythritol <=> 2-Phospho-4-(cytidine 5'-diphospho)-2-C-methyl-D-erythritol. 4-(Cytidine 5'-diphospho)-2-C-methyl-D-erythritol + ATP <=> 2-Phospho-4-(cytidine 5'-diphospho)-2-C-methyl-D-erythritol + ADP (R05634, EC 2.7.1.148). Catalysed by 4-diphosphocytidyl-2-C-methyl-D-erythritol kinase: KCG34_01625.
Step 5: 2-Phospho-4-(cytidine 5'-diphospho)-2-C-methyl-D-erythritol <=> 2-C-Methyl-D-erythritol 2,4-cyclodiphosphate. 2-Phospho-4-(cytidine 5'-diphospho)-2-C-methyl-D-erythritol <=> 2-C-Methyl-D-erythritol 2,4-cyclodiphosphate + CMP (R05637, EC 4.6.1.12). Catalysed by 2-C-methyl-D-erythritol 4-phosphate cytidylyltransferase / 2-C-methyl-D-erythritol 2,4-cyclodiphosphate synthase: KCG34_03015.
Step 6: 2-C-Methyl-D-erythritol 2,4-cyclodiphosphate <=> 1-Hydroxy-2-methyl-2-butenyl 4-diphosphate. 2-C-Methyl-D-erythritol 2,4-cyclodiphosphate + 2 Reduced ferredoxin <=> 1-Hydroxy-2-methyl-2-butenyl 4-diphosphate + H2O + 2 Oxidized ferredoxin (R08689, EC 1.17.7.1). Catalysed by (E)-4-hydroxy-3-methylbut-2-enyl-diphosphate synthase: ispG (KCG34_20615). Alternatively: 1-Hydroxy-2-methyl-2-butenyl 4-diphosphate + H2O + Oxidized flavodoxin <=> 2-C-Methyl-D-erythritol 2,4-cyclodiphosphate + Reduced flavodoxin (R10859, EC 1.17.7.3). Catalysed by (E)-4-hydroxy-3-methylbut-2-enyl-diphosphate synthase: ispG.
Step 7: 1-Hydroxy-2-methyl-2-butenyl 4-diphosphate <=> Isopentenyl diphosphate. 1-Hydroxy-2-methyl-2-butenyl 4-diphosphate + 2 Reduced ferredoxin + 2 H+ <=> Isopentenyl diphosphate + 2 Oxidized ferredoxin + H2O (R05884, EC 1.17.7.4). Catalysed by 4-hydroxy-3-methylbut-2-en-1-yl diphosphate reductase: ispH (KCG34_08835).
Step 8: Isopentenyl diphosphate <=> Dimethylallyl diphosphate. Reaction R01123. No gene is listed for this step.

## Pimeloyl-ACP biosynthesis, BioC-BioH pathway, malonyl-ACP => pimeloyl-ACP (module M00572, partly present)
Step 1: Malonyl-[acyl-carrier protein] <=> Malonyl-[acp] methyl ester. Reaction R09543. No gene is listed for this step.
Step 2: Malonyl-[acp] methyl ester <=> 3-Ketoglutaryl-[acp] methyl ester. Malonyl-[acp] methyl ester + Malonyl-[acyl-carrier protein] <=> 3-Ketoglutaryl-[acp] methyl ester + CO2 + Acyl-carrier protein (R10115, EC 2.3.1.179, 2.3.1.41). Catalysed by 3-oxoacyl-[acyl-carrier-protein] synthase I: fabB; 3-oxoacyl-[acyl-carrier-protein] synthase II: fabF.
Step 3: 3-Ketoglutaryl-[acp] methyl ester <=> 3-Hydroxyglutaryl-[acp] methyl ester. 3-Ketoglutaryl-[acp] methyl ester + NADPH + H+ <=> 3-Hydroxyglutaryl-[acp] methyl ester + NADP+ (R10116, EC 1.1.1.100). Catalysed by 3-oxoacyl-[acyl-carrier protein] reductase: fabG, KCG34_10160, KCG34_10205, KCG34_10280, KCG34_11705, KCG34_13285, KCG34_13925, KCG34_16555, KCG34_20370, KCG34_24930.
Step 4: 3-Hydroxyglutaryl-[acp] methyl ester <=> Enoylglutaryl-[acp] methyl ester. 3-Hydroxyglutaryl-[acp] methyl ester <=> Enoylglutaryl-[acp] methyl ester + H2O (R10117, EC 4.2.1.59). Catalysed by 3-hydroxyacyl-[acyl-carrier-protein] dehydratase: fabZ.
Step 5: Enoylglutaryl-[acp] methyl ester <=> Glutaryl-[acp] methyl ester. Enoylglutaryl-[acp] methyl ester + NADPH + H+ <=> Glutaryl-[acp] methyl ester + NADP+ (R10118, EC 1.3.1.10). Catalysed by enoyl-[acyl-carrier protein] reductase I: KCG34_15770.
Step 6: Glutaryl-[acp] methyl ester <=> 3-Ketopimeloyl-[acp] methyl ester. Glutaryl-[acp] methyl ester + Malonyl-[acyl-carrier protein] <=> 3-Ketopimeloyl-[acp] methyl ester + CO2 + Acyl-carrier protein (R10119, EC 2.3.1.179, 2.3.1.41). Catalysed by 3-oxoacyl-[acyl-carrier-protein] synthase I: fabB; 3-oxoacyl-[acyl-carrier-protein] synthase II: fabF.
Step 7: 3-Ketopimeloyl-[acp] methyl ester <=> 3-Hydroxypimeloyl-[acp] methyl ester. 3-Ketopimeloyl-[acp] methyl ester + NADPH + H+ <=> 3-Hydroxypimeloyl-[acp] methyl ester + NADP+ (R10120, EC 1.1.1.100). Catalysed by 3-oxoacyl-[acyl-carrier protein] reductase: fabG, KCG34_10160, KCG34_10205, KCG34_10280, KCG34_11705, KCG34_13285, KCG34_13925, KCG34_16555, KCG34_20370, KCG34_24930.
Step 8: 3-Hydroxypimeloyl-[acp] methyl ester <=> Enoylpimeloyl-[acp] methyl ester. 3-Hydroxypimeloyl-[acp] methyl ester <=> Enoylpimeloyl-[acp] methyl ester + H2O (R10121, EC 4.2.1.59). Catalysed by 3-hydroxyacyl-[acyl-carrier-protein] dehydratase: fabZ.
Step 9: Enoylpimeloyl-[acp] methyl ester <=> Pimeloyl-[acyl-carrier protein] methyl ester. Enoylpimeloyl-[acp] methyl ester + NADPH + H+ <=> Pimeloyl-[acyl-carrier protein] methyl ester + NADP+ (R10122, EC 1.3.1.10). Catalysed by enoyl-[acyl-carrier protein] reductase I: KCG34_15770.
Step 10: Pimeloyl-[acyl-carrier protein] methyl ester <=> Pimeloyl-[acyl-carrier protein]. Reaction R09725. No gene is listed for this step.

## Ubiquinone biosynthesis, prokaryotes, chorismate (+ polyprenyl-PP) => ubiquinol (module M00117, partly present)
Step 1: Chorismate <=> 4-Hydroxybenzoate. Reaction R01302. No gene is listed for this step.
Step 2: 4-Hydroxybenzoate + all-trans-Polyprenyl diphosphate <=> 4-Hydroxy-3-polyprenylbenzoate. all-trans-Polyprenyl diphosphate + 4-Hydroxybenzoate <=> 4-Hydroxy-3-polyprenylbenzoate + Diphosphate (R05000, EC 2.5.1.39). Catalysed by 4-hydroxybenzoate polyprenyltransferase: KCG34_20085.
Step 3: 4-Hydroxy-3-polyprenylbenzoate <=> 2-Polyprenylphenol. 2-Polyprenylphenol + CO2 <=> 4-Hydroxy-3-polyprenylbenzoate (R04985, EC 4.1.1.98). Catalysed by 4-hydroxy-3-polyprenylbenzoate decarboxylase: KCG34_19410; flavin prenyltransferase: KCG34_16105.
Step 4: 2-Polyprenylphenol <=> 2-Polyprenyl-6-hydroxyphenol. Reaction R08768. No gene is listed for this step.
Step 5: 2-Polyprenyl-6-hydroxyphenol <=> 2-Polyprenyl-6-methoxyphenol. 2-Polyprenyl-6-hydroxyphenol + S-Adenosyl-L-methionine <=> 2-Polyprenyl-6-methoxyphenol + S-Adenosyl-L-homocysteine (R08769, EC 2.1.1.222). Catalysed by 2-polyprenyl-6-hydroxyphenyl methylase / 3-demethylubiquinone-9 3-methyltransferase: ubiG (KCG34_20545).
Step 6: 2-Polyprenyl-6-methoxyphenol <=> 2-Methoxy-6-all-trans-polyprenyl-1,4-benzoquinol. 2-Polyprenyl-6-methoxyphenol + Oxygen <=> 2-Methoxy-6-all-trans-polyprenyl-1,4-benzoquinol + H2O (R12658, EC 1.14.13.-). Catalysed by 2-octaprenyl-6-methoxyphenol hydroxylase: KCG34_14900.
Step 7: 2-Methoxy-6-all-trans-polyprenyl-1,4-benzoquinol <=> 5-Methoxy-2-methyl-3-(all-trans-polyprenyl)benzene-1,4-diol. S-Adenosyl-L-methionine + 2-Methoxy-6-all-trans-polyprenyl-1,4-benzoquinol <=> S-Adenosyl-L-homocysteine + 5-Methoxy-2-methyl-3-(all-trans-polyprenyl)benzene-1,4-diol (R09737, EC 2.1.1.201). Catalysed by demethylmenaquinone methyltransferase / 2-methoxy-6-polyprenyl-1,4-benzoquinol methylase: ubiE (KCG34_14420).
Step 8: 5-Methoxy-2-methyl-3-(all-trans-polyprenyl)benzene-1,4-diol <=> 3-Demethylubiquinol. 5-Methoxy-2-methyl-3-(all-trans-polyprenyl)benzene-1,4-diol + Reduced acceptor + Oxygen <=> 3-Demethylubiquinol + Acceptor + H2O (R12067, EC 1.14.99.60). Catalysed by 3-demethoxyubiquinol 3-hydroxylase: KCG34_13090.
Step 9: 3-Demethylubiquinol <=> Ubiquinol. S-Adenosyl-L-methionine + 3-Demethylubiquinol <=> S-Adenosyl-L-homocysteine + Ubiquinol (R12657, EC 2.1.1.64). Catalysed by 2-polyprenyl-6-hydroxyphenyl methylase / 3-demethylubiquinone-9 3-methyltransferase: ubiG.

## Ethylmalonyl pathway (module M00373, partly present)
Step 1: Acetyl-CoA <=> Acetoacetyl-CoA. Reaction R00238 (KCG34_02055, KCG34_04345, KCG34_06155, KCG34_06275, KCG34_06310, KCG34_09255, KCG34_09475, KCG34_18625, KCG34_20770, KCG34_21260, KCG34_21635), as in step 28 of module M00087.
Step 2: Acetoacetyl-CoA <=> (R)-3-Hydroxybutanoyl-CoA. (R)-3-Hydroxybutanoyl-CoA + NADP+ <=> Acetoacetyl-CoA + NADPH + H+ (R01977, EC 1.1.1.36). Catalysed by acetoacetyl-CoA reductase: phbB (KCG34_08565), phbB (KCG34_18630).
Step 3: (R)-3-Hydroxybutanoyl-CoA <=> Crotonoyl-CoA. (R)-3-Hydroxybutanoyl-CoA <=> Crotonoyl-CoA + H2O (R03027, EC 4.2.1.55). Catalysed by 3-hydroxybutyryl-CoA dehydratase: KCG34_21970.
Step 4: Crotonoyl-CoA <=> (2S)-Ethylmalonyl-CoA. Reaction R09291. No gene is listed for this step.
Step 5: (2S)-Ethylmalonyl-CoA <=> (2R)-Ethylmalonyl-CoA (R09979, EC 5.1.99.1). Catalysed by methylmalonyl-CoA/ethylmalonyl-CoA epimerase: mce.
Step 6: (2R)-Ethylmalonyl-CoA <=> (2S)-Methylsuccinyl-CoA. Reaction R09292. No gene is listed for this step.
Step 7: (2S)-Methylsuccinyl-CoA <=> 2-Methylfumaryl-CoA. Reaction R09293. No gene is listed for this step.
Step 8: 2-Methylfumaryl-CoA <=> L-erythro-3-Methylmalyl-CoA. Reaction R05076. No gene is listed for this step.
Step 9: L-erythro-3-Methylmalyl-CoA <=> Propanoyl-CoA + Glyoxylate. Reaction R00934. No gene is listed for this step.
Step 10: Glyoxylate <=> L-Malyl-CoA. Reaction R00473. No gene is listed for this step.
Step 11: L-Malyl-CoA <=> (S)-Malate. Reaction R10612. No gene is listed for this step.
Step 12: From the product of step 9: Propanoyl-CoA <=> (S)-Methylmalonyl-CoA. Reaction R01859 (KCG34_07465, KCG34_25005), as in step 1 of module M00741.
Step 13: (S)-Methylmalonyl-CoA <=> (R)-Methylmalonyl-CoA. Reaction R02765 (mce), as in step 2 of module M00741.
Step 14: (R)-Methylmalonyl-CoA <=> Succinyl-CoA. Reaction R00833 (scpA, KCG34_07460), as in step 3 of module M00741.

## De novo pyrimidine biosynthesis, glutamine (+ PRPP) => UMP (module M00051, partly present)
Step 1: L-Glutamine <=> Carbamoyl phosphate. 2 ATP + L-Glutamine + HCO3- + H2O <=> 2 ADP + Orthophosphate + L-Glutamate + Carbamoyl phosphate (R00575, EC 6.3.5.5). Catalysed by carbamoyl-phosphate synthase large subunit: carB (KCG34_08690); carbamoyl-phosphate synthase small subunit: carA (KCG34_08675).
Step 2: Carbamoyl phosphate <=> N-Carbamoyl-L-aspartate. Carbamoyl phosphate + L-Aspartate <=> Orthophosphate + N-Carbamoyl-L-aspartate (R01397, EC 2.1.3.2). Catalysed by aspartate carbamoyltransferase catalytic subunit: KCG34_02895.
Step 3: N-Carbamoyl-L-aspartate <=> (S)-Dihydroorotate. (S)-Dihydroorotate + H2O <=> N-Carbamoyl-L-aspartate (R01993, EC 3.5.2.3). Catalysed by dihydroorotase: pyrC (KCG34_02890), KCG34_19170.
Step 4: (S)-Dihydroorotate <=> Orotate. (S)-Dihydroorotate + Quinone <=> Orotate + Hydroquinone (R01868, EC 1.3.5.2). Catalysed by dihydroorotate dehydrogenase: KCG34_15530.
Step 5: Orotate + 5-Phospho-alpha-D-ribose 1-diphosphate <=> Orotidine 5'-phosphate. Orotidine 5'-phosphate + Diphosphate <=> Orotate + 5-Phospho-alpha-D-ribose 1-diphosphate (R01870, EC 2.4.2.10). Catalysed by orotate phosphoribosyltransferase: pyrE (KCG34_03815).
Step 6: Orotidine 5'-phosphate <=> UMP. Orotidine 5'-phosphate <=> UMP + CO2 (R00965, EC 4.1.1.23). Catalysed by orotidine-5'-phosphate decarboxylase: pyrF (KCG34_16470).

## Xylene degradation, xylene => methylbenzoate (module M00537, partly present)
Step 1: p-Xylene <=> 4-Methylbenzyl alcohol. Reaction R05288. No gene is listed for this step.
Step 2: 4-Methylbenzyl alcohol <=> p-Tolualdehyde. 4-Methylbenzyl alcohol + NAD+ <=> p-Tolualdehyde + NADH + H+ (R05282, EC 1.1.1.90). Catalysed by aryl-alcohol dehydrogenase: KCG34_07270.
Step 3: p-Tolualdehyde <=> Toluate. p-Tolualdehyde + NADP+ + H2O <=> Toluate + NADPH + H+ (R05289, EC 1.2.1.28). Catalysed by benzaldehyde dehydrogenase (NAD): KCG34_10290, KCG34_10510.
Step 4: New starting compound: o-Xylene <=> 2-Methylbenzyl alcohol. Reaction R05442. No gene is listed for this step.
Step 5: 2-Methylbenzyl alcohol <=> 2-Methylbenzaldehyde. 2-Methylbenzyl alcohol + NAD+ <=> 2-Methylbenzaldehyde + NADH + H+ (R05348, EC 1.1.1.90). Catalysed by aryl-alcohol dehydrogenase: KCG34_07270.
Step 6: 2-Methylbenzaldehyde <=> o-Toluate. 2-Methylbenzaldehyde + NADP+ + H2O <=> o-Toluate + NADPH + H+ (R05663, EC 1.2.1.28). Catalysed by benzaldehyde dehydrogenase (NAD): KCG34_10290, KCG34_10510.
Step 7: New starting compound: m-Xylene <=> 3-Methylbenzyl alcohol. Reaction R05443. No gene is listed for this step.
Step 8: 3-Methylbenzyl alcohol <=> 3-Methylbenzaldehyde. 3-Methylbenzyl alcohol + NAD+ <=> 3-Methylbenzaldehyde + NADH + H+ (R05347, EC 1.1.1.90). Catalysed by aryl-alcohol dehydrogenase: KCG34_07270.
Step 9: 3-Methylbenzaldehyde <=> m-Methylbenzoate. 3-Methylbenzaldehyde + NADP+ + H2O <=> m-Methylbenzoate + NADPH + H+ (R05664, EC 1.2.1.28). Catalysed by benzaldehyde dehydrogenase (NAD): KCG34_10290, KCG34_10510.

## Siroheme biosynthesis, glutamyl-tRNA => siroheme (module M00846, partly present)
Step 1: L-Glutamyl-tRNA(Glu) <=> (S)-4-Amino-5-oxopentanoate. Reaction R04109. No gene is listed for this step.
Step 2: (S)-4-Amino-5-oxopentanoate <=> 5-Aminolevulinate. Reaction R02272 (KCG34_10465, KCG34_13795, KCG34_16560), as in step 3 of module M00121.
Step 3: 5-Aminolevulinate <=> Porphobilinogen. Reaction R00036 (hemB), as in step 4 of module M00121.
Step 4: Porphobilinogen <=> Hydroxymethylbilane. Reaction R00084 (hemC), as in step 5 of module M00121.
Step 5: Hydroxymethylbilane <=> Uroporphyrinogen III. Reaction R03165 (KCG34_18230), as in step 6 of module M00121.
Step 6: Uroporphyrinogen III <=> Precorrin 2. 2 S-Adenosyl-L-methionine + Uroporphyrinogen III <=> 2 S-Adenosyl-L-homocysteine + Precorrin 2 (R03194, EC 2.1.1.107). Catalysed by uroporphyrin-III C-methyltransferase: cobA (KCG34_02305), cobA (KCG34_05550).
Step 7: Precorrin 2 <=> Sirohydrochlorin. Precorrin 2 + NAD+ <=> Sirohydrochlorin + NADH + H+ (R03947, EC 1.3.1.76). Catalysed by precorrin-2 dehydrogenase: KCG34_14230.
Step 8: Sirohydrochlorin <=> Siroheme. Reaction R02864. No gene is listed for this step.

## NAD biosynthesis, tryptophan => quinolinate => NAD (module M00912, partly present)
Step 1: L-Tryptophan <=> L-Formylkynurenine. L-Tryptophan + Oxygen <=> L-Formylkynurenine (R00678, EC 1.13.11.11). Catalysed by tryptophan 2,3-dioxygenase: KCG34_00320.
Step 2: L-Formylkynurenine <=> L-Kynurenine. L-Formylkynurenine + H2O <=> Formate + L-Kynurenine (R01959, EC 3.5.1.9). Catalysed by arylformamidase: kynB (KCG34_02535).
Step 3: L-Kynurenine <=> 3-Hydroxy-L-kynurenine. Reaction R01960. No gene is listed for this step.
Step 4: 3-Hydroxy-L-kynurenine <=> 3-Hydroxyanthranilate. 3-Hydroxy-L-kynurenine + H2O <=> 3-Hydroxyanthranilate + L-Alanine (R02668, EC 3.7.1.3). Catalysed by kynureninase: kynU (KCG34_18315).
Step 5: 3-Hydroxyanthranilate <=> 2-Amino-3-carboxymuconate semialdehyde. Reaction R02665. No gene is listed for this step.
Step 6: 2-Amino-3-carboxymuconate semialdehyde <=> Quinolinate. Quinolinate + H2O <=> 2-Amino-3-carboxymuconate semialdehyde (R04293). Non-enzymatic.
Step 7: Quinolinate <=> Nicotinate D-ribonucleotide. Reaction R03348 (nadC), as in step 3 of module M00115.
Step 8: Nicotinate D-ribonucleotide <=> Deamino-NAD+. Reaction R03005 (KCG34_15830), as in step 4 of module M00115.
Step 9: Deamino-NAD+ <=> NAD+. Reaction R00257 (KCG34_24990), as in step 5 of module M00115.

## Thiamine biosynthesis, prokaryotes, AIR (+ DXP/glycine) => TMP/TPP (module M00895, partly present)
Step 1: Sulfur-carrier protein <=> Adenylyl-[sulfur-carrier protein]. Reaction R07459. No gene is listed for this step.
Step 2: Adenylyl-[sulfur-carrier protein] <=> Thiocarboxy-[sulfur-carrier protein]. Reaction R07461. No gene is listed for this step.
Step 3: New starting compound: Glycine <=> Iminoglycine. Glycine + Oxygen <=> Iminoglycine + Hydrogen peroxide (R07463, EC 1.4.3.19). Catalysed by glycine oxidase: KCG34_04480.
Step 4: 1-Deoxy-D-xylulose 5-phosphate + Iminoglycine + Thiocarboxy-[sulfur-carrier protein] <=> 2-[(2R,5Z)-2-Carboxy-4-methylthiazol-5(2H)-ylidene]ethyl phosphate. 1-Deoxy-D-xylulose 5-phosphate + Iminoglycine + Thiocarboxy-[sulfur-carrier protein] <=> 2-[(2R,5Z)-2-Carboxy-4-methylthiazol-5(2H)-ylidene]ethyl phosphate + Sulfur-carrier protein + 2 H2O (R10247, EC 2.8.1.10). Catalysed by thiazole synthase: KCG34_24420.
Step 5: 2-[(2R,5Z)-2-Carboxy-4-methylthiazol-5(2H)-ylidene]ethyl phosphate <=> 2-(2-Carboxy-4-methylthiazol-5-yl)ethyl phosphate. Reaction R09977. No gene is listed for this step.
Step 6: New starting compound: Aminoimidazole ribotide <=> 4-Amino-2-methyl-5-(phosphooxymethyl)pyrimidine. Reaction R03472 (thiC), as in step 3 of module M00896.
Step 7: 4-Amino-2-methyl-5-(phosphooxymethyl)pyrimidine <=> 4-Amino-5-hydroxymethyl-2-methylpyrimidine diphosphate. Reaction R04509 (thiD), as in step 4 of module M00896.
Step 8: 4-Amino-5-hydroxymethyl-2-methylpyrimidine diphosphate + 2-(2-Carboxy-4-methylthiazol-5-yl)ethyl phosphate <=> Thiamin monophosphate. Reaction R10712 (thiE, KCG34_18535), as in step 5 of module M00896.
Step 9: Thiamin monophosphate <=> Thiamin diphosphate. Reaction R00617 (thiL), as in step 6 of module M00896.

## Tyrosine degradation, tyrosine => homogentisate (module M00044, partly present)
Step 1: L-Tyrosine <=> 3-(4-Hydroxyphenyl)pyruvate. L-Tyrosine + 2-Oxoglutarate <=> 3-(4-Hydroxyphenyl)pyruvate + L-Glutamate (R00734, EC 2.6.1.1, 2.6.1.9). Catalysed by aspartate aminotransferase: KCG34_09085; histidinol-phosphate aminotransferase: KCG34_17815.
Step 2: 3-(4-Hydroxyphenyl)pyruvate <=> Homogentisate. 3-(4-Hydroxyphenyl)pyruvate + Oxygen <=> Homogentisate + CO2 (R02521, EC 1.13.11.27). Catalysed by 4-hydroxyphenylpyruvate dioxygenase: hppD (KCG34_09690).
Step 3: Homogentisate <=> 4-Maleylacetoacetate. Homogentisate + Oxygen <=> 4-Maleylacetoacetate (R02519, EC 1.13.11.5). Catalysed by homogentisate 1,2-dioxygenase: KCG34_09695.
Step 4: 4-Maleylacetoacetate <=> 4-Fumarylacetoacetate (R03181, EC 5.2.1.2). Catalysed by maleylacetoacetate isomerase: maiA (KCG34_09700).
Step 5: 4-Fumarylacetoacetate <=> Acetoacetate + Fumarate. Acetoacetate + Fumarate <=> 4-Fumarylacetoacetate + H2O (R01364, EC 3.7.1.2). Catalysed by fumarylacetoacetate (FAA) hydrolase: KCG34_09705, KCG34_12560, KCG34_20410.

## Pyridoxal phosphate biosynthesis, erythrose-4P => pyridoxal-P (module M00124, partly present)
Step 1: D-Erythrose 4-phosphate <=> 4-Phospho-D-erythronate. Reaction R01825. No gene is listed for this step.
Step 2: 4-Phospho-D-erythronate <=> 2-Oxo-3-hydroxy-4-phosphobutanoate. Reaction R04210. No gene is listed for this step.
Step 3: 2-Oxo-3-hydroxy-4-phosphobutanoate <=> O-Phospho-4-hydroxy-L-threonine. O-Phospho-4-hydroxy-L-threonine + 2-Oxoglutarate <=> 2-Oxo-3-hydroxy-4-phosphobutanoate + L-Glutamate (R05085, EC 2.6.1.52). Catalysed by phosphoserine aminotransferase: KCG34_14075.
Step 4: O-Phospho-4-hydroxy-L-threonine <=> 2-Amino-3-oxo-4-phosphonooxybutyrate. O-Phospho-4-hydroxy-L-threonine + NAD+ <=> 2-Amino-3-oxo-4-phosphonooxybutyrate + NADH + H+ (R05681, EC 1.1.1.262). Catalysed by 4-hydroxythreonine-4-phosphate dehydrogenase: pdxA (KCG34_03675).
